AGORA2 Staphylococcus aureus subsp aureus 21236: genome-scale metabolic model of Staphylococcus aureus subsp aureus 21236 (version 2.01)
AGORA2 reconstructs the metabolism of human-associated microbes: drafts from KBase/ModelSEED refined with the DEMETER pipeline (Heinken et al. 2023, PMID 36658342).

The model has 1386 reactions, 1158 metabolites and 811 genes. Metabolites by compartment: cytosol 999, extracellular space 159.

Subsystems (reactions, genes):
- Transport, extracellular: 180, 139
- Exchange/demand reaction: 176, 111
- Glycerophospholipid metabolism: 160, 21
- Fatty acid synthesis: 124, 11
- Cell wall biosynthesis: 74, 32
- Nucleotide interconversion: 67, 30
- Valine, leucine, and isoleucine metabolism: 33, 26
- Glycolysis/gluconeogenesis: 33, 32
- Ubiquinone and other terpenoid-quinone biosynthesis: 24, 11
- Arginine and proline metabolism: 24, 25
- Folate metabolism: 24, 18
- Pyrimidine synthesis: 23, 14
- Pyruvate metabolism: 22, 26
- Glycine, serine, alanine, and threonine metabolism: 22, 23
- Citric acid cycle: 21, 21
- Methionine and cysteine metabolism: 19, 20
- Pentose phosphate pathway: 19, 17
- Peptide metabolism: 18, 3
- Histidine metabolism: 17, 16
- Vitamin B2 metabolism: 14, 12
- Aminosugar metabolism: 13, 16
- Reactions with no subsystem: 13, 19
- Thiamine metabolism: 12, 9
- Vitamin B12 metabolism: 11, 3
- CoA synthesis: 11, 10
- Purine synthesis: 11, 11
- Phenylalanine metabolism: 11, 11
- Purine catabolism: 10, 9
- Heme synthesis: 10, 10
- Pyrimidine catabolism: 10, 4
- NAD metabolism: 10, 8
- Galactose metabolism: 9, 8
- Tryptophan metabolism: 9, 14
- Fatty acid oxidation: 9, 8
- Lysine metabolism: 8, 8
- Alanine and aspartate metabolism: 8, 8
- Terpenoid backbone biosynthesis: 8, 5
- Glutamate metabolism: 7, 8
- Glyoxylate and dicarboxylate metabolism: 7, 10
- Glutathione metabolism: 6, 4
- Urea cycle: 6, 7
- Cholesterol metabolism: 6, 5
- Fructose and mannose metabolism: 6, 6
- Propanoate metabolism: 5, 7
- Butanoate metabolism: 5, 5
- Squalene and cholesterol synthesis: 5, 5
- Starch and sucrose metabolism: 5, 3
- Unassigned: 5, 4
- Beta-alanine metabolism: 4, 3
- Drug metabolism: 4, 3
- Nucleotide salvage pathway: 4, 4
- Biotin metabolism: 4, 5
- Pentose and glucuronate interconversions: 3, 3
- Tetrahydrobiopterin metabolism: 3, 2
- Naphthalene degradation: 3, 1
- Inositol phosphate metabolism: 3, 1
- Tyrosine metabolism: 3, 4
- ROS detoxification: 3, 8
- Polycyclic aromatic hydrocarbon degradation: 2, 1
- Vitamin B6 metabolism: 2, 3
- Aminobenzoate degradation: 2, 2
- Methane metabolism: 2, 2
- Oxidative phosphorylation: 2, 5
- tRNA Charging: 2, 2
- Nitrogen metabolism: 2, 1
- Sulfur metabolism: 2, 4
- Benzoate degradation: 1, 1
- Miscellaneous: 1, 0
- Selenoamino acid metabolism: 1, 1
- Biosynthesis of siderophore group nonribosomal peptides: 1, 1
- Lipoate metabolism: 1, 2
- Others: 1, 1